Gut microbiome atlas model msp_1046: Steroid hormone biosynthesis
Organism: Clostridium tertium (metagenomic species pangenome msp_1046)
7 reactions.
The model file names no subsystems; reactions are grouped by the subsystem or pathway that their identifiers have in BiGG, VMH, KEGG or MetaCyc, so a group may be only a fragment of its pathway.

1. 5alpha-pregnane-3,20-dione:NADP+ 5-oxidoreductase (rxn01583), EC 1.3.1.30
   NADPH + H+ + Progesterone => NADP + 5alpha-Pregnane-3,20-dione  (cytosol)

2. Estrone 3-sulfate sulfohydrolase (rxn02798), EC 3.1.6.1
   H2O + Estrone 3-sulfate => Sulfate + H+ + Estrone  (cytosol)

3. Cortolone:NAD+ oxidoreductase (rxn03301), EC 1.1.1.53
   NADH + H+ + Urocortisone => NAD + Cortolone  (cytosol)

4. Cortol:NAD+ oxidoreductase (rxn03304), EC 1.1.1.53
   NADH + H+ + Urocortisol => NAD + Cortol  (cytosol)

5. 3alpha,20alpha,21-Trihydroxy-5beta-pregnane-11-one:NAD+ (rxn03313), EC 1.1.1.53
   NADH + H+ + 5beta-Pregnane-3alpha,21-diol-11,20-dione => NAD + 3alpha,20alpha,21-Trihydroxy-5beta-pregnane-11-one  (cytosol)

6. Pregnanediol:NAD+ oxidoreductase (rxn03316), EC 1.1.1.53
   NADH + H+ + 3alpha-Hydroxy-5beta-pregnane-20-one => NAD + Diol  (cytosol)

7. 5alpha-Dihydrodeoxycorticosterone:NADP+ 5-oxidoreductase (rxn14322), EC 1.3.1.30
   NADPH + H+ + DOC <=> NADP + Allopregnane-21-ol-3,20-dione  (cytosol)